Butirosin and neomycin biosynthesis in Rhodobacter sphaeroides (strain ATCC 17029 / ATH 2.4.9)
Subsystem of Path2Models BMID000000141445, a genome-scale metabolic model of Rhodobacter sphaeroides (strain ATCC 17029 / ATH 2.4.9). It holds 3 reactions and 5 genes.
The model assigns no subsystems; reactions are grouped by the KEGG pathway of their KEGG reaction, so a group may be only a fragment of its pathway. Arrows are two-way because the pipeline did not curate directions.

- H(+) + beta-D-glucose 6-phosphate(2-) + ADP ⇌ ATP + D-glucopyranose in the intracellular. ATP:D-glucose 6-phosphotransferase (EC 2.7.1.1, 2.7.1.2), encoded by Rsph17029_1521.
- 2 H(+) + NADH(2-) + flavin mononucleotide ⇌ FMNH2 + NAD(+) in the intracellular. FMNH2:NAD+ oxidoreductase (EC 1.5.1.-, 1.5.1.29, 1.5.1.39, 1.5.1.41, 1.5.1.42), encoded by MetaCyc_GHC8_3463_MONOMER or MetaCyc_GHC8_1518_MONOMER.
- 2 H(+) + flavin mononucleotide + NADPH ⇌ FMNH2 + NADP(+) in the intracellular. FMNH2:NADP+ oxidoreductase (EC 1.5.1.-, 1.5.1.29, 1.5.1.38, 1.5.1.39), encoded by MetaCyc_GHC8_3863_MONOMER or MetaCyc_GHC8_1411_MONOMER.

Genes: Rsph17029_1521, MetaCyc_GHC8_3463_MONOMER, MetaCyc_GHC8_1518_MONOMER, MetaCyc_GHC8_3863_MONOMER, MetaCyc_GHC8_1411_MONOMER